Threonine and Lysine Metabolism in Coxiella like endosymbiont CRt
Subsystem of EMBL GEMs Coxiella like endosymbiont CRt, a genome-scale metabolic model of Coxiella like endosymbiont CRt. It holds 10 reactions and 6 genes.
The model file names no subsystems; reactions are grouped by the subsystem or pathway that their identifiers have in BiGG, VMH, KEGG or MetaCyc, so a group may be only a fragment of its pathway.

1. Aspartate kinase (ASPK), EC 2.7.2.4
   L-Aspartate + ATP <-> 4-Phospho-L-aspartate + ADP  (cytosol)
   Genes: WP_048875328.1

2. Aspartate-semialdehyde dehydrogenase (ASAD), EC 1.2.1.11
   L-Aspartate 4-semialdehyde + NADP+ + Phosphate <-> 4-Phospho-L-aspartate + H+ + NADPH  (cytosol)
   Genes: WP_048875352.1

3. L-allo-threonine dehydrogenase (ATHRDHr), EC 1.1.1.381
   L-Allo-threonine + NADP+ <-> L-2-Amino-3-oxobutanoate + H+ + NADPH  (cytosol)

4. Homoserine dehydrogenase (NADPH) (HSDy), EC 1.1.1.3
   L-Homoserine + NADP+ <-> L-Aspartate 4-semialdehyde + H+ + NADPH  (cytosol)

5. Dihydrodipicolinate synthase (DHDPS)
   L-Aspartate 4-semialdehyde + Pyruvate -> 2,3-Dihydrodipicolinate + H+ + 2 H2O  (cytosol)
   Genes: WP_048875786.1

6. Dihydrodipicolinate reductase (NADPH) (DHDPRy), EC 1.3.1.26
   2,3-Dihydrodipicolinate + H+ + NADPH -> NADP+ + 2,3,4,5-Tetrahydrodipicolinate  (cytosol)
   Genes: WP_048874871.1

7. Tetrahydrodipicolinate succinylase (THDPS), EC 2.3.1.117
   H2O + Succinyl-CoA + 2,3,4,5-Tetrahydrodipicolinate -> CoA + N-Succinyl-2-L-amino-6-oxoheptanedioate  (cytosol)
   Genes: WP_048875052.1

8. Succinyldiaminopimelate transaminase (SDPTA), EC 2.6.1.17
   2-Oxoglutarate + N-Succinyl-LL-2,6-diaminoheptanedioate <-> L-Glutamate + N-Succinyl-2-L-amino-6-oxoheptanedioate  (cytosol)

9. Succinyl-diaminopimelate desuccinylase (SDPDS), EC 3.5.1.18
   H2O + N-Succinyl-LL-2,6-diaminoheptanedioate -> LL-2,6-Diaminoheptanedioate + Succinate  (cytosol)

10. Diaminopimelate epimerase (DAPE), EC 5.1.1.7
   LL-2,6-Diaminoheptanedioate <-> Meso-2,6-Diaminoheptanedioate  (cytosol)
   Genes: WP_082160477.1